2702.154 (emmamglass/bacterialvaginosis_interactions): Biosynthesis of unsaturated fatty acids
Organism: Gardnerella vaginalis
11 reactions and 2 genes.
The model file names no subsystems; reactions are grouped by the subsystem or pathway that their identifiers have in BiGG, VMH, KEGG or MetaCyc, so a group may be only a fragment of its pathway.
Identifiers like sper:EW093_07135 are KEGG genes, often of other species, which seem to stand in for this genome's matching genes.

- (5Z,8Z,11Z,14Z,17Z)-Icosapentaenoyl-CoA + H2O → Eicosapentaenoic acid + CoA + H+ in the cytosol. rxn11714 (EC 3.1.2.2), encoded by sper:EW093_07135.
- 8,11,14-Icosatrienoyl-CoA + H2O → 8,11,14-Icosatrienoate + CoA + H+ in the cytosol. rxn11717 (EC 3.1.2.2), encoded by sper:EW093_07135.
- Icosanoyl-CoA + H2O → Arachidic acid + CoA + H+ in the cytosol. Arachidoyl-Coa Hydrolase (EC 3.1.2.2), encoded by sper:EW093_07135.
- Oleoyl-CoA + H2O → Oleate + CoA + H+ in the cytosol. Oleoyl-CoA hydrolase (EC 3.1.2.-, 3.1.2.2), encoded by sper:EW093_07135.
- alpha-Linolenoyl-CoA + H2O → Linolenate + CoA + H+ in the cytosol. rxn11713 (EC 3.1.2.2), encoded by sper:EW093_07135.
- strcoa + H2O → ocdca + CoA + H+ in the cytosol. Stearoyl-CoA hydrolase (EC 3.1.2.2), encoded by sper:EW093_07135.
- (4Z,7Z,10Z,13Z,16Z,19Z)-Docosahexaenoyl-CoA + H2O → Docosahexaenoic acid + CoA + H+ in the cytosol. rxn11715 (EC 3.1.2.2), encoded by sper:EW093_07135.
- Linoleoyl-CoA + H2O → Linoleate + CoA + H+ in the cytosol. LINOLEOYL-RXN (EC 3.1.2.-, 3.1.2.2), encoded by sper:EW093_07135.
- gamma-Linolenoyl-CoA + H2O → Gamolenic acid + CoA + H+ in the cytosol. rxn11716 (EC 3.1.2.2), encoded by sper:EW093_07135.
- Arachidonyl-CoA + H2O → Arachidonate + CoA + H+ in the cytosol. R08183 (EC 3.1.2.2), encoded by sper:EW093_07135.
- 3-Oxostearoyl-CoA + NADPH + H+ ⇌ 3-Hydroxystearoyl-CoA + NADP in the cytosol. rxn07573 (EC 1.1.1.-), encoded by gvh:HMPREF9231_0565.

Genes: sper:EW093_07135, gvh:HMPREF9231_0565